One subsystem of Pseudomonas_E_sp_S36_bc31_testmultiplegenomes (TheMEMOLab/SalmonMicrobialGenomeAtlas_SMGA), a genome-scale metabolic model of an organism or community that the file does not name: 15 reactions and 21 genes.
The model file names no subsystems; reactions are grouped by the subsystem or pathway that their identifiers have in BiGG, VMH, KEGG or MetaCyc, so a group may be only a fragment of its pathway.

reaction | equation | compartment | EC | gene rule | PMID
NAD plus phosphohydrolase | H2O + NAD+ => 2 H+ + AMP + NMN | cytosol | 3.6.1.22, 3.6.1.9 | Pseudomonas_E_sp._S36_bc31__testmultiplegenomes.RAST.CDS.1186 | -
ATP nicotinamide nucleotide adenylyltransferase | ATP + NMN => Diphosphate + NAD+ | cytosol | 2.7.7.1, 2.7.7.18 | Pseudomonas_E_sp._S36_bc31__testmultiplegenomes.RAST.CDS.4990 | -
Nicotinamide D ribonucleotide amidohydrolase | H2O + NMN <=> Ammonium + Nicotinate D-ribonucleotide | cytosol | 3.5.1.42 | Pseudomonas_E_sp._S36_bc31__testmultiplegenomes.RAST.CDS.5842 or Pseudomonas_E_sp._S36_bc31__testmultiplegenomes.RAST.CDS.2902 | -
Nicotinate D ribonucleotide diphosphate phosphoribosyltransferase | Diphosphate + Nicotinate D-ribonucleotide <=> 5-Phospho-alpha-D-ribose 1-diphosphate + Nicotinate | cytosol | 2.4.2.11 | Pseudomonas_E_sp._S36_bc31__testmultiplegenomes.RAST.CDS.3559 | -
nicotinic acid mononucleotide pyrophosphorylase | ATP + H2O + 5-Phospho-alpha-D-ribose 1-diphosphate + Nicotinate => H+ + ADP + Phosphate + Diphosphate + Nicotinate D-ribonucleotide | cytosol | 2.4.2.11, 6.3.4.21 | Pseudomonas_E_sp._S36_bc31__testmultiplegenomes.RAST.CDS.3559 | -
ATP nicotinamide nucleotide adenylyltransferase | ATP + Nicotinate D-ribonucleotide <=> Diphosphate + Deamino-NAD+ | cytosol | 2.7.7.1, 2.7.7.18 | Pseudomonas_E_sp._S36_bc31__testmultiplegenomes.RAST.CDS.4990 | -
deamido NAD plus ammonia ligase AMP forming | ATP + Ammonium + Deamino-NAD+ => 2 H+ + Diphosphate + AMP + NAD+ | cytosol | 6.3.1.5, 6.3.5.1 | Pseudomonas_E_sp._S36_bc31__testmultiplegenomes.RAST.CDS.3560 | -
Nicotinate D ribonucleotide phosphohydrolase | H2O + Nicotinate D-ribonucleotide => Phosphate + Nicotinate D-ribonucleoside | cytosol | 3.1.3.5 | Pseudomonas_E_sp._S36_bc31__testmultiplegenomes.RAST.CDS.2941 or Pseudomonas_E_sp._S36_bc31__testmultiplegenomes.RAST.CDS.6206 or (Pseudomonas_E_sp._S36_bc31__testmultiplegenomes.RAST.CDS.1656 or Pseudomonas_E_sp._S36_bc31__testmultiplegenomes.RAST.CDS.4487 or Pseudomonas_E_sp._S36_bc31__testmultiplegenomes.RAST.CDS.2941) | -
Nicotinate nucleotide pyrophosphate phosphoribosyltransferase carboxylating | H+ + 5-Phospho-alpha-D-ribose 1-diphosphate + Quinolinate => Diphosphate + CO2 + Nicotinate D-ribonucleotide | cytosol | 2.4.2.19 | Pseudomonas_E_sp._S36_bc31__testmultiplegenomes.RAST.CDS.3307 | -
Nicotinamide ribonucleotide phosphohydrolase | H2O + NMN => Phosphate + N Ribosylnicotinamide | cytosol | 3.1.3.5 | Pseudomonas_E_sp._S36_bc31__testmultiplegenomes.RAST.CDS.6206 or Pseudomonas_E_sp._S36_bc31__testmultiplegenomes.RAST.CDS.2941 | -
ATP N ribosylnicotinamide 5 phosphotransferase | ATP + N Ribosylnicotinamide => H+ + ADP + NMN | cytosol | 2.7.1.22 | Pseudomonas_E_sp._S36_bc31__testmultiplegenomes.RAST.CDS.905 | -
ATP NAD plus 2 phosphotransferase | ATP + NAD+ <=> H+ + ADP + NADP+ | cytosol | 2.7.1.23 | Pseudomonas_E_sp._S36_bc31__testmultiplegenomes.RAST.CDS.675 or Pseudomonas_E_sp._S36_bc31__testmultiplegenomes.RAST.CDS.676 | -
NADPH NAD plus oxidoreductase | NAD+ + NADPH => NADH + NADP+ | cytosol | 1.6.1.1, 1.6.1.2, 1.6.1.3 | Pseudomonas_E_sp._S36_bc31__testmultiplegenomes.RAST.CDS.4019 or Pseudomonas_E_sp._S36_bc31__testmultiplegenomes.RAST.CDS.81 or Pseudomonas_E_sp._S36_bc31__testmultiplegenomes.RAST.CDS.4018 or Pseudomonas_E_sp._S36_bc31__testmultiplegenomes.RAST.CDS.4020 | -
L aspartate oxygen oxidoreductase | O2 + L-Aspartate => H+ + Hydrogen peroxide + Iminoaspartate | cytosol | 1.4.3.16 | Pseudomonas_E_sp._S36_bc31__testmultiplegenomes.RAST.CDS.2709 or Pseudomonas_E_sp._S36_bc31__testmultiplegenomes.RAST.CDS.2717 | -
glycerone phosphate iminosuccinate alkyltransferase cyclizing | Iminoaspartate + Dihydroxyacetone phosphate => 2 H2O + Phosphate + Quinolinate | cytosol | 2.5.1.72 | Pseudomonas_E_sp._S36_bc31__testmultiplegenomes.RAST.CDS.5648 | -

Subsystem: Nicotinate and nicotinamide metabolism